Pathway: Degradation of aromatic compounds - Arthrobacter alpinus A3
KEGG pathway arw01220
Organism: Arthrobacter alpinus A3 (Prokaryotes > Bacteria > Actinomycetota > Arthrobacter)
Genes are placed on KEGG's reference pathway by orthology. The organism may not use every step.
Class: Pathway map

[Homoprotocatechuate degradation, homoprotocatechuate => 2-oxohept-3-enedioate (module M00533, partly present)]
1. 3,4-Dihydroxyphenylacetate => 2-Hydroxy-5-carboxymethylmuconate semialdehyde. Reaction R03303. No gene is listed for this step.
2. 2-Hydroxy-5-carboxymethylmuconate semialdehyde => 5-Carboxymethyl-2-hydroxymuconate. 2-Hydroxy-5-carboxymethylmuconate semialdehyde + NAD+ + H2O <=> 5-Carboxymethyl-2-hydroxymuconate + NADH + H+ (R04418, EC 1.2.1.60). Catalysed by 5-carboxymethyl-2-hydroxymuconic-semialdehyde dehydrogenase: MB46_07075.
3. 5-Carboxymethyl-2-hydroxymuconate => 5-Carboxy-2-oxohept-3-enedioate. Reaction R04379. No gene is listed for this step.
4. 5-Carboxy-2-oxohept-3-enedioate => 2-Hydroxyhepta-2,4-dienedioate. 5-Carboxy-2-oxohept-3-enedioate <=> 2-Hydroxyhepta-2,4-dienedioate + CO2 (R04380, EC 4.1.1.68). Catalysed by 5-oxopent-3-ene-1,2,5-tricarboxylate decarboxylase / 2-hydroxyhepta-2,4-diene-1,7-dioate isomerase: MB46_07065.
5. 2-Hydroxyhepta-2,4-dienedioate => 2-Oxohept-3-enedioate. 2-Oxohept-3-enedioate <=> 2-Hydroxyhepta-2,4-dienedioate (R04134, EC 5.3.3.-). Catalysed by 5-oxopent-3-ene-1,2,5-tricarboxylate decarboxylase / 2-hydroxyhepta-2,4-diene-1,7-dioate isomerase: MB46_07065.

[Further reactions]
  Catechol => 2-Hydroxymuconate semialdehyde. Catechol + Oxygen <=> 2-Hydroxymuconate semialdehyde (R00816, EC 1.13.11.2). Catalysed by catechol 2,3-dioxygenase: MB46_09595.
  2-Hydroxymuconate <=> gamma-Oxalocrotonate (R03966, EC 5.3.2.6). Catalysed by 4-oxalocrotonate tautomerase: MB46_04180.
  4-Methylcatechol => 2-Hydroxy-5-methyl-cis,cis-muconic semialdehyde. 4-Methylcatechol + Oxygen <=> 2-Hydroxy-5-methyl-cis,cis-muconic semialdehyde (R05295, EC 1.13.11.2). Catalysed by catechol 2,3-dioxygenase: MB46_09595.
  2-Hydroxy-5-methyl-cis,cis-muconate <=> 2-Oxo-5-methyl-cis-muconate (R05389, EC 5.3.2.6). Catalysed by 4-oxalocrotonate tautomerase: MB46_04180.
  trans-Cinnamate => cis-3-(3-Carboxyethenyl)-3,5-cyclohexadiene-1,2-diol. trans-Cinnamate + Oxygen + NADH + H+ <=> cis-3-(3-Carboxyethenyl)-3,5-cyclohexadiene-1,2-diol + NAD+ (R06783, EC 1.14.12.19). Catalysed by 3-phenylpropionate/trans-cinnamate dioxygenase ferredoxin reductase component: MB46_11740; 3-phenylpropionate/trans-cinnamate dioxygenase ferredoxin component: MB46_05145.
  2-Carboxy-2,5-dihydro-5-oxofuran-2-acetate => 2-Oxo-2,3-dihydrofuran-5-acetate. 2-Carboxy-2,5-dihydro-5-oxofuran-2-acetate <=> 2-Oxo-2,3-dihydrofuran-5-acetate + CO2 (R03470, EC 4.1.1.44). Catalysed by 4-carboxymuconolactone decarboxylase: MB46_06170.
  2,3-Dihydroxytoluene => 2-Hydroxy-6-keto-2,4-heptadienoate. 2,3-Dihydroxytoluene + Oxygen <=> 2-Hydroxy-6-keto-2,4-heptadienoate (R04089, EC 1.13.11.2). Catalysed by catechol 2,3-dioxygenase: MB46_09595.
  Adipate semialdehyde => Adipate. Adipate semialdehyde + NADP+ + H2O <=> Adipate + NADPH + H+ (R05099, EC 1.2.1.4). Catalysed by NADP-dependent aldehyde dehydrogenase: MB46_17645.
  3-Vinylcatechol => 2-Hydroxy-6-oxoocta-2,4,7-trienoate. 3-Vinylcatechol + Oxygen <=> 2-Hydroxy-6-oxoocta-2,4,7-trienoate (R05404, EC 1.13.11.2). Catalysed by catechol 2,3-dioxygenase: MB46_09595.
  Phenylpropanoate => cis-3-(Carboxy-ethyl)-3,5-cyclo-hexadiene-1,2-diol. Phenylpropanoate + Oxygen + NADH + H+ <=> cis-3-(Carboxy-ethyl)-3,5-cyclo-hexadiene-1,2-diol + NAD+ (R06782, EC 1.14.12.19). Catalysed by 3-phenylpropionate/trans-cinnamate dioxygenase ferredoxin reductase component: MB46_11740; 3-phenylpropionate/trans-cinnamate dioxygenase ferredoxin component: MB46_05145.
  1-Hydroxymethylnaphthalene => 1-Naphthaldehyde. 1-Hydroxymethylnaphthalene + NAD+ <=> 1-Naphthaldehyde + NADH + H+ (R06917, EC 1.1.1.1). Catalysed by alcohol dehydrogenase, propanol-preferring: MB46_02820.
  (2-Naphthyl)methanol => 2-Naphthaldehyde. (2-Naphthyl)methanol + NAD+ <=> 2-Naphthaldehyde + NADH + H+ (R06927, EC 1.1.1.1). Catalysed by alcohol dehydrogenase, propanol-preferring: MB46_02820.
